KBase model GCF_001887595.1: Pentose and glucuronate interconversions
Organism: Luteibacter rhizovicinus DSM 16549
4 reactions and 4 genes.
The model file names no subsystems; reactions are grouped by the subsystem or pathway that their identifiers have in BiGG, VMH, KEGG or MetaCyc, so a group may be only a fragment of its pathway.

1. D-xylose aldose-ketose-isomerase (rxn01044_c0), EC 5.3.1.5
   Xylose ⇌ D-Lyxulose  (cytosol)
   Genes: BJI69_RS04120
   KEGG R01432

2. ATP:D-xylulose 5-phosphotransferase (rxn01199_c0), EC 2.7.1.17
   ATP + D-Lyxulose ⇌ ADP + H+ + D-Xylulose5-phosphate  (cytosol)
   Genes: BJI69_RS04115
   KEGG R01639

3. UTP:alpha-D-glucose-1-phosphate uridylyltransferase (rxn00213_c0), EC 2.7.7.9
   UTP + Glucose-1-phosphate ⇌ PPi + UDP-glucose  (cytosol)
   Genes: BJI69_RS15755
   KEGG R00289

4. L-Arabitol:NADP+ 1-oxidoreductase (rxn01291_c0), EC 1.1.1.21
   NADP + L-Lyxitol ⇌ NADPH + H+ + L-Arabinose  (cytosol)
   Genes: BJI69_RS16950
   KEGG R01759